EMBL GEMs Adlercreutzia equolifaciens DSM 19450: Transport, Inner Membrane
Organism: Adlercreutzia equolifaciens DSM 19450
86 reactions and 26 genes.
The model file names no subsystems; reactions are grouped by the subsystem or pathway that their identifiers have in BiGG, VMH, KEGG or MetaCyc, so a group may be only a fragment of its pathway.

reaction | equation | compartment | EC | gene rule | PMID
12DGR120tipp: 1,2 diacylglycerol transport via flipping (periplasm to cytoplasm, n-C12:0) | 1,2-Diacyl-sn-glycerol (didodecanoyl, n-C12:0) [periplasm] => 1,2-Diacyl-sn-glycerol (didodecanoyl, n-C12:0) [cytosol] | several | - | - | -
12DGR140tipp: 1,2 diacylglycerol transport via flipping (periplasm to cytoplasm, n-C14:0) | 1,2-Diacyl-sn-glycerol (ditetradecanoyl, n-C14:0) [periplasm] => 1,2-Diacyl-sn-glycerol (ditetradecanoyl, n-C14:0) [cytosol] | several | - | - | -
12DGR141tipp: 1,2 diacylglycerol transport via flipping (periplasm to cytoplasm, n-C14:1) | 1,2-Diacyl-sn-glycerol (ditetradec-7-enoyl, n-C14:1) [periplasm] => 1,2-Diacyl-sn-glycerol (ditetradec-7-enoyl, n-C14:1) [cytosol] | several | - | - | -
12DGR161tipp: 1,2 diacylglycerol transport via flipping (periplasm to cytoplasm, n-C16:1) | 1,2-Diacyl-sn-glycerol (dihexadec-9-enoyl, n-C16:1) [periplasm] => 1,2-Diacyl-sn-glycerol (dihexadec-9-enoyl, n-C16:1) [cytosol] | several | - | - | -
12DGR180tipp: 1,2 diacylglycerol transport via flipping (periplasm to cytoplasm, n-C18:0) | 1,2-Diacyl-sn-glycerol (dioctadecanoyl, n-C18:0) [periplasm] => 1,2-Diacyl-sn-glycerol (dioctadecanoyl, n-C18:0) [cytosol] | several | - | - | -
12DGR181tipp: 1,2 diacylglycerol transport via flipping (periplasm to cytoplasm, n-C18:1) | 1,2-Diacyl-sn-glycerol (dioctadec-11-enoyl, n-C18:1) [periplasm] => 1,2-Diacyl-sn-glycerol (dioctadec-11-enoyl, n-C18:1) [cytosol] | several | - | - | -
2AGPA120tipp: 2-Acyl-sn-glycero-3-phosphatidate (n-C12:0) transporter via facilitated diffusion (periplasm) | 2-dodecanoyl-sn-glycerol 3-phosphate [periplasm] => 2-dodecanoyl-sn-glycerol 3-phosphate [cytosol] | several | - | - | -
2AGPA160tipp: 2-Acyl-sn-glycero-3-phosphatidate (n-C16:0) transporter via facilitated diffusion (periplasm) | 2-hexadecanoyl-sn-glycerol 3-phosphate [periplasm] => 2-hexadecanoyl-sn-glycerol 3-phosphate [cytosol] | several | - | - | -
2AGPA161tipp: 2-Acyl-sn-glycero-3-phosphatidate (n-C16:1) transporter via facilitated diffusion (periplasm) | 2-hexadec-9-enoyl-sn-glycerol 3-phosphate [periplasm] => 2-hexadec-9-enoyl-sn-glycerol 3-phosphate [cytosol] | several | - | - | -
2AGPA180tipp: 2-Acyl-sn-glycero-3-phosphatidate (n-C18:0) transporter via facilitated diffusion (periplasm) | 2-octadecanoyl-sn-glycerol 3-phosphate [periplasm] => 2-octadecanoyl-sn-glycerol 3-phosphate [cytosol] | several | - | - | -
2AGPA181tipp: 2-Acyl-sn-glycero-3-phosphatidate (n-C18:1) transporter via facilitated diffusion (periplasm) | 2-octadec-11-enoyl-sn-glycerol 3-phosphate [periplasm] => 2-octadec-11-enoyl-sn-glycerol 3-phosphate [cytosol] | several | - | - | -
2AGPE120tipp: 2-Acyl-sn-glycero-3-phosphoethanolamine (n-C12:0) transporter via facilitated diffusion (periplasm) | 2-Acyl-sn-glycero-3-phosphoethanolamine (n-C12:0) [periplasm] => 2-Acyl-sn-glycero-3-phosphoethanolamine (n-C12:0) [cytosol] | several | - | - | -
2AGPE140tipp: 2-Acyl-sn-glycero-3-phosphoethanolamine (n-C14:0) transporter via facilitated diffusion (periplasm) | 2-Acyl-sn-glycero-3-phosphoethanolamine (n-C14:0) [periplasm] => 2-Acyl-sn-glycero-3-phosphoethanolamine (n-C14:0) [cytosol] | several | - | - | -
2AGPE141tipp: 2-Acyl-sn-glycero-3-phosphoethanolamine (n-C14:1) transporter via facilitated diffusion (periplasm) | 2-Acyl-sn-glycero-3-phosphoethanolamine (n-C14:1) [periplasm] => 2-Acyl-sn-glycero-3-phosphoethanolamine (n-C14:1) [cytosol] | several | - | - | -
2AGPE160tipp: 2-Acyl-sn-glycero-3-phosphoethanolamine (n-C16:0) transporter via facilitated diffusion (periplasm) | 2-Acyl-sn-glycero-3-phosphoethanolamine (n-C16:0) [periplasm] => 2-Acyl-sn-glycero-3-phosphoethanolamine (n-C16:0) [cytosol] | several | - | - | -
2AGPE180tipp: 2-Acyl-sn-glycero-3-phosphoethanolamine (n-C18:0) transporter via facilitated diffusion (periplasm) | 2-Acyl-sn-glycero-3-phosphoethanolamine (n-C18:0) [periplasm] => 2-Acyl-sn-glycero-3-phosphoethanolamine (n-C18:0) [cytosol] | several | - | - | -
2AGPE181tipp: 2-Acyl-sn-glycero-3-phosphoethanolamine (n-C18:1) transporter via facilitated diffusion (periplasm) | 2-Acyl-sn-glycero-3-phosphoethanolamine (n-C18:1) [periplasm] => 2-Acyl-sn-glycero-3-phosphoethanolamine (n-C18:1) [cytosol] | several | - | - | -
2AGPG120tipp: 2-Acyl-sn-glycero-3-phosphoglycerol (n-C12:0) transporter via facilitated diffusion (periplasm) | 2-Acyl-sn-glycero-3-phosphoglycerol (n-C12:0) [periplasm] => 2-Acyl-sn-glycero-3-phosphoglycerol (n-C12:0) [cytosol] | several | - | - | -
2AGPG141tipp: 2-Acyl-sn-glycero-3-phosphoglycerol (n-C14:1) transporter via facilitated diffusion (periplasm) | 2-Acyl-sn-glycero-3-phosphoglycerol (n-C14:1) [periplasm] => 2-Acyl-sn-glycero-3-phosphoglycerol (n-C14:1) [cytosol] | several | - | - | -
2AGPG160tipp: 2-Acyl-sn-glycero-3-phosphoglycerol (n-C16:0) transporter via facilitated diffusion (periplasm) | 2-Acyl-sn-glycero-3-phosphoglycerol (n-C16:0) [periplasm] => 2-Acyl-sn-glycero-3-phosphoglycerol (n-C16:0) [cytosol] | several | - | - | -
2AGPG161tipp: 2-Acyl-sn-glycero-3-phosphoglycerol (n-C16:1) transporter via facilitated diffusion (periplasm) | 2-Acyl-sn-glycero-3-phosphoglycerol (n-C16:1) [periplasm] => 2-Acyl-sn-glycero-3-phosphoglycerol (n-C16:1) [cytosol] | several | - | - | -
ALAt4pp: L-alanine transport in via sodium symport (periplasm) | L-Alanine [periplasm] + Sodium [periplasm] => L-Alanine [cytosol] + Sodium [cytosol] | several | - | WP_084280601.1 | -
ARGabcpp: L-arginine transport via ABC system (periplasm) | ATP [cytosol] + H2O [cytosol] + L-Arginine [periplasm] => ADP [cytosol] + L-Arginine [cytosol] + H+ [cytosol] + Phosphate [cytosol] | several | 3.6.3.21 | AEQU_RS00715 [WP_022738370_1] and AEQU_RS07005 [WP_022740236_1] | -
ARGORNt7pp: Arginine/ornithine antiporter (periplasm) | Ornithine [cytosol] + L-Arginine [periplasm] <=> L-Arginine [cytosol] + Ornithine [periplasm] | several | - | AEQU_RS05055 [WP_041714487_1] | -
ASNt2rpp: L-asparagine reversible transport via proton symport (periplasm) | L-Asparagine [periplasm] + H+ [periplasm] <=> L-Asparagine [cytosol] + H+ [cytosol] | several | - | - | -
ASPt2pp: L-aspartate transport in via proton symport (periplasm) | L-Aspartate [periplasm] + H+ [periplasm] => L-Aspartate [cytosol] + H+ [cytosol] | several | - | AEQU_RS00560 [WP_022738246_1] | -
CRNt2rpp: L-carnitine outward transport (H+ antiport) | L-Carnitine [periplasm] + H+ [periplasm] <=> L-Carnitine [cytosol] + H+ [cytosol] | several | - | AEQU_RS01950 [WP_041714334_1] | -
CTBTabcpp: Crotonobetaine transport via ABC system (periplasm) | ATP [cytosol] + H2O [cytosol] + Crotonobetaine [periplasm] => ADP [cytosol] + Crotonobetaine [cytosol] + H+ [cytosol] + Phosphate [cytosol] | several | - | - | -
CTBTt2rpp: Cronobetaine outward transport (H+ antiport) | Crotonobetaine [periplasm] + H+ [periplasm] <=> Crotonobetaine [cytosol] + H+ [cytosol] | several | - | AEQU_RS01950 [WP_041714334_1] | -
D_LACt2pp: D-lactate transport via proton symport (periplasm) | H+ [periplasm] + D-Lactate [periplasm] <=> H+ [cytosol] + D-Lactate [cytosol] | several | - | AEQU_RS12205 [WP_009305497_1] | -
GLNabcpp: L-glutamine transport via ABC system (periplasm) | ATP [cytosol] + H2O [cytosol] + L-Glutamine [periplasm] => ADP [cytosol] + L-Glutamine [cytosol] + H+ [cytosol] + Phosphate [cytosol] | several | 3.6.3.21 | (AEQU_RS00715 [WP_022738370_1] and AEQU_RS07005 [WP_022740236_1]) or (WP_022741663.1 and AEQU_RS11110 [WP_022741666_1] and WP_084280556.1) | -
GLUABUTt7pp: 4-aminobutyrate/glutamate antiport (periplasm) | 4-Aminobutanoate [cytosol] + L-Glutamate [periplasm] <=> L-Glutamate [cytosol] + 4-Aminobutanoate [periplasm] | several | - | AEQU_RS10740 [WP_022741436_1] | -
GLUt2rpp: L-glutamate transport via proton symport, reversible (periplasm) | L-Glutamate [periplasm] + H+ [periplasm] <=> L-Glutamate [cytosol] + H+ [cytosol] | several | - | AEQU_RS00560 [WP_022738246_1] | -
GLYBt2pp: Glycine betaine transport via proton symport (periplasm) | Glycine betaine [periplasm] + H+ [periplasm] => Glycine betaine [cytosol] + H+ [cytosol] | several | - | AEQU_RS01950 [WP_041714334_1] | -
GLYCtpp: Glycerol transport via channel (periplasm) | Glycerol [cytosol] <=> Glycerol [periplasm] | several | - | none (spontaneous) | -
GLYt4pp: Glycine transport in via sodium symport (periplasm) | Glycine [periplasm] + Sodium [periplasm] => Glycine [cytosol] + Sodium [cytosol] | several | - | WP_084280601.1 | -
GTHRDabcpp: Reduced glutathione via ABC system (periplasm) | ATP [cytosol] + H2O [cytosol] + Reduced glutathione [periplasm] => ADP [cytosol] + Reduced glutathione [cytosol] + H+ [cytosol] + Phosphate [cytosol] | several | - | (AEQU_RS00330 [WP_009305516_1] and AEQU_RS00320 [WP_009305518_1] and AEQU_RS00315 [WP_009305519_1] and AEQU_RS06465 [WP_022740125_1]) or (AEQU_RS00320 [WP_009305518_1] and AEQU_RS00315 [WP_009305519_1] and AEQU_RS06465 [WP_022740125_1] and AEQU_RS08520 [WP_022740522_1]) | -
H2Otpp: H2O transport via diffusion (periplasm) | H2O [periplasm] <=> H2O [cytosol] | several | - | none (spontaneous) | -
HEXt2rpp: Hexanoate transport via proton symport, reversible (periplasm) | H+ [periplasm] + Hexanoate (n-C6:0) [periplasm] <=> H+ [cytosol] + Hexanoate (n-C6:0) [cytosol] | several | - | - | -
ILEt2rpp: L-isoleucine reversible transport via proton symport (periplasm) | H+ [periplasm] + L-Isoleucine [periplasm] <=> H+ [cytosol] + L-Isoleucine [cytosol] | several | - | brnQ [WP_084280478_1] | -
LEUt2rpp: L-leucine reversible transport via proton symport (periplasm) | H+ [periplasm] + L-Leucine [periplasm] <=> H+ [cytosol] + L-Leucine [cytosol] | several | - | brnQ [WP_084280478_1] | -
NH4t4pp: Ammonium transport out via K+ antiport (periplasm) | Potassium [cytosol] + Ammonium [periplasm] => Ammonium [cytosol] + Potassium [periplasm] | several | - | AEQU_RS03125 [WP_022739472_1] | -
PA140abcpp: Phosphatidate transport via ABC system (n-C14:0, periplasm) | ATP [cytosol] + H2O [cytosol] + 1,2-ditetradecanoyl-sn-glycerol 3-phosphate [cytosol] => ADP [cytosol] + H+ [cytosol] + Phosphate [cytosol] + 1,2-ditetradecanoyl-sn-glycerol 3-phosphate [periplasm] | several | - | AEQU_RS07910 [WP_022740402_1] | -
PA141abcpp: Phosphatidate transport via ABC system (n-C14:1, periplasm) | ATP [cytosol] + H2O [cytosol] + 1,2-ditetradec-7-enoyl-sn-glycerol 3-phosphate [cytosol] => ADP [cytosol] + H+ [cytosol] + Phosphate [cytosol] + 1,2-ditetradec-7-enoyl-sn-glycerol 3-phosphate [periplasm] | several | - | AEQU_RS07910 [WP_022740402_1] | -
PA160abcpp: Phosphatidate transport via ABC system (n-C16:0, periplasm) | ATP [cytosol] + H2O [cytosol] + 1,2-dihexadecanoyl-sn-glycerol 3-phosphate [cytosol] => ADP [cytosol] + H+ [cytosol] + Phosphate [cytosol] + 1,2-dihexadecanoyl-sn-glycerol 3-phosphate [periplasm] | several | - | AEQU_RS07910 [WP_022740402_1] | -
PA161abcpp: Phosphatidate transport via ABC system (n-C16:1, periplasm) | ATP [cytosol] + H2O [cytosol] + 1,2-dihexadec-9-enoyl-sn-glycerol 3-phosphate [cytosol] => ADP [cytosol] + H+ [cytosol] + Phosphate [cytosol] + 1,2-dihexadec-9-enoyl-sn-glycerol 3-phosphate [periplasm] | several | - | AEQU_RS07910 [WP_022740402_1] | -
PA180abcpp: Phosphatidate transport via ABC system (n-C18:0, periplasm) | ATP [cytosol] + H2O [cytosol] + 1,2-dioctadecanoyl-sn-glycerol 3-phosphate [cytosol] => ADP [cytosol] + H+ [cytosol] + Phosphate [cytosol] + 1,2-dioctadecanoyl-sn-glycerol 3-phosphate [periplasm] | several | - | AEQU_RS07910 [WP_022740402_1] | -
PA181abcpp: Phosphatidate transport via ABC system (n-C18:1, periplasm) | ATP [cytosol] + H2O [cytosol] + 1,2-dioctadec-11-enoyl-sn-glycerol 3-phosphate [cytosol] => ADP [cytosol] + H+ [cytosol] + Phosphate [cytosol] + 1,2-dioctadec-11-enoyl-sn-glycerol 3-phosphate [periplasm] | several | - | AEQU_RS07910 [WP_022740402_1] | -
PE120abcpp: Phosphatidylethanolamine transport via ABC system (n-C12:0, periplasm) | ATP [cytosol] + H2O [cytosol] + Phosphatidylethanolamine (didodecanoyl, n-C12:0) [cytosol] => ADP [cytosol] + H+ [cytosol] + Phosphate [cytosol] + Phosphatidylethanolamine (didodecanoyl, n-C12:0) [periplasm] | several | - | AEQU_RS07910 [WP_022740402_1] | -
PE140abcpp: Phosphatidylethanolamine transport via ABC system (n-C14:0, periplasm) | ATP [cytosol] + H2O [cytosol] + Phosphatidylethanolamine (ditetradecanoyl, n-C14:0) [cytosol] => ADP [cytosol] + H+ [cytosol] + Phosphate [cytosol] + Phosphatidylethanolamine (ditetradecanoyl, n-C14:0) [periplasm] | several | - | AEQU_RS07910 [WP_022740402_1] | -
PE141abcpp: Phosphatidylethanolamine transport via ABC system (n-C14:1, periplasm) | ATP [cytosol] + H2O [cytosol] + Phosphatidylethanolamine (ditetradec-7-enoyl, n-C14:1) [cytosol] => ADP [cytosol] + H+ [cytosol] + Phosphate [cytosol] + Phosphatidylethanolamine (ditetradec-7-enoyl, n-C14:1) [periplasm] | several | - | AEQU_RS07910 [WP_022740402_1] | -
PE160abcpp: Phosphatidylethanolamine transport via ABC system (n-C16:0, periplasm) | ATP [cytosol] + H2O [cytosol] + Phosphatidylethanolamine (dihexadecanoyl, n-C16:0) [cytosol] => ADP [cytosol] + H+ [cytosol] + Phosphate [cytosol] + Phosphatidylethanolamine (dihexadecanoyl, n-C16:0) [periplasm] | several | - | AEQU_RS07910 [WP_022740402_1] | -
PE180abcpp: Phosphatidylethanolamine transport via ABC system (n-C18:0, periplasm) | ATP [cytosol] + H2O [cytosol] + Phosphatidylethanolamine (dioctadecanoyl, n-C18:0) [cytosol] => ADP [cytosol] + H+ [cytosol] + Phosphate [cytosol] + Phosphatidylethanolamine (dioctadecanoyl, n-C18:0) [periplasm] | several | - | AEQU_RS07910 [WP_022740402_1] | -
PE181abcpp: Phosphatidylethanolamine transport via ABC system (n-C18:1, periplasm) | ATP [cytosol] + H2O [cytosol] + Phosphatidylethanolamine (dioctadec-11-enoyl, n-C18:1) [cytosol] => ADP [cytosol] + H+ [cytosol] + Phosphate [cytosol] + Phosphatidylethanolamine (dioctadec-11-enoyl, n-C18:1) [periplasm] | several | - | AEQU_RS07910 [WP_022740402_1] | -
PG120abcpp: Phosphatidylglycerol transport via ABC system (n-C12:0, periplasm) | ATP [cytosol] + H2O [cytosol] + Phosphatidylglycerol (didodecanoyl, n-C12:0) [cytosol] => ADP [cytosol] + H+ [cytosol] + Phosphate [cytosol] + Phosphatidylglycerol (didodecanoyl, n-C12:0) [periplasm] | several | - | AEQU_RS07910 [WP_022740402_1] | -
PG140abcpp: Phosphatidylglycerol transport via ABC system (n-C14:0, periplasm) | ATP [cytosol] + H2O [cytosol] + Phosphatidylglycerol (ditetradecanoyl, n-C14:0) [cytosol] => ADP [cytosol] + H+ [cytosol] + Phosphate [cytosol] + Phosphatidylglycerol (ditetradecanoyl, n-C14:0) [periplasm] | several | - | AEQU_RS07910 [WP_022740402_1] | -
PG141abcpp: Phosphatidylglycerol transport via ABC system (n-C14:1, periplasm) | ATP [cytosol] + H2O [cytosol] + Phosphatidylglycerol (ditetradec-7-enoyl, n-C14:1) [cytosol] => ADP [cytosol] + H+ [cytosol] + Phosphate [cytosol] + Phosphatidylglycerol (ditetradec-7-enoyl, n-C14:1) [periplasm] | several | - | AEQU_RS07910 [WP_022740402_1] | -
PG160abcpp: Phosphatidylglycerol transport via ABC system (n-C16:0, periplasm) | ATP [cytosol] + H2O [cytosol] + Phosphatidylglycerol (dihexadecanoyl, n-C16:0) [cytosol] => ADP [cytosol] + H+ [cytosol] + Phosphate [cytosol] + Phosphatidylglycerol (dihexadecanoyl, n-C16:0) [periplasm] | several | - | AEQU_RS07910 [WP_022740402_1] | -
PG161abcpp: Phosphatidylglycerol transport via ABC system (n-C16:1, periplasm) | ATP [cytosol] + H2O [cytosol] + Phosphatidylglycerol (dihexadec-9-enoyl, n-C16:1) [cytosol] => ADP [cytosol] + H+ [cytosol] + Phosphate [cytosol] + Phosphatidylglycerol (dihexadec-9-enoyl, n-C16:1) [periplasm] | several | - | AEQU_RS07910 [WP_022740402_1] | -
PG180abcpp: Phosphatidylglycerol transport via ABC system (n-C18:0, periplasm) | ATP [cytosol] + H2O [cytosol] + Phosphatidylglycerol (dioctadecanoyl, n-C18:0) [cytosol] => ADP [cytosol] + H+ [cytosol] + Phosphate [cytosol] + Phosphatidylglycerol (dioctadecanoyl, n-C18:0) [periplasm] | several | - | AEQU_RS07910 [WP_022740402_1] | -
PG181abcpp: Phosphatidylglycerol transport via ABC system (n-C18:1, periplasm) | ATP [cytosol] + H2O [cytosol] + Phosphatidylglycerol (dioctadec-11-enoyl, n-C18:1) [cytosol] => ADP [cytosol] + H+ [cytosol] + Phosphate [cytosol] + Phosphatidylglycerol (dioctadec-11-enoyl, n-C18:1) [periplasm] | several | - | AEQU_RS07910 [WP_022740402_1] | -
PGP120abcpp: Phosphatidylglycerophosphate transport via ABC system (n-C12:0, periplasm) | ATP [cytosol] + H2O [cytosol] + Phosphatidylglycerophosphate (didodecanoyl, n-C12:0) [cytosol] => ADP [cytosol] + H+ [cytosol] + Phosphate [cytosol] + Phosphatidylglycerophosphate (didodecanoyl, n-C12:0) [periplasm] | several | - | AEQU_RS07910 [WP_022740402_1] | -
PGP140abcpp: Phosphatidylglycerophosphate transport via ABC system (n-C14:0, periplasm) | ATP [cytosol] + H2O [cytosol] + Phosphatidylglycerophosphate (ditetradecanoyl, n-C14:0) [cytosol] => ADP [cytosol] + H+ [cytosol] + Phosphate [cytosol] + Phosphatidylglycerophosphate (ditetradecanoyl, n-C14:0) [periplasm] | several | - | AEQU_RS07910 [WP_022740402_1] | -
PGP141abcpp: Phosphatidylglycerophosphate transport via ABC system (n-C14:1, periplasm) | ATP [cytosol] + H2O [cytosol] + Phosphatidylglycerophosphate (ditetradec-7-enoyl, n-C14:1) [cytosol] => ADP [cytosol] + H+ [cytosol] + Phosphate [cytosol] + Phosphatidylglycerophosphate (ditetradec-7-enoyl, n-C14:1) [periplasm] | several | - | AEQU_RS07910 [WP_022740402_1] | -
PGP160abcpp: Phosphatidylglycerophosphate transport via ABC system (n-C16:0, periplasm) | ATP [cytosol] + H2O [cytosol] + Phosphatidylglycerophosphate (dihexadecanoyl, n-C16:0) [cytosol] => ADP [cytosol] + H+ [cytosol] + Phosphate [cytosol] + Phosphatidylglycerophosphate (dihexadecanoyl, n-C16:0) [periplasm] | several | - | AEQU_RS07910 [WP_022740402_1] | -
PGP161abcpp: Phosphatidylglycerophosphate transport via ABC system (n-C16:1, periplasm) | ATP [cytosol] + H2O [cytosol] + Phosphatidylglycerophosphate (dihexadec-9-enoyl, n-C16:1) [cytosol] => ADP [cytosol] + H+ [cytosol] + Phosphate [cytosol] + Phosphatidylglycerophosphate (dihexadec-9-enoyl, n-C16:1) [periplasm] | several | - | AEQU_RS07910 [WP_022740402_1] | -
PGP180abcpp: Phosphatidylglycerophosphate transport via ABC system (n-C18:0, periplasm) | ATP [cytosol] + H2O [cytosol] + Phosphatidylglycerophosphate (dioctadecanoyl, n-C18:0) [cytosol] => ADP [cytosol] + H+ [cytosol] + Phosphate [cytosol] + Phosphatidylglycerophosphate (dioctadecanoyl, n-C18:0) [periplasm] | several | - | AEQU_RS07910 [WP_022740402_1] | -
PGP181abcpp: Phosphatidylglycerophosphate transport via ABC system (n-C18:1, periplasm) | ATP [cytosol] + H2O [cytosol] + Phosphatidylglycerophosphate (dioctadec-11-enoyl, n-C18:1) [cytosol] => ADP [cytosol] + H+ [cytosol] + Phosphate [cytosol] + Phosphatidylglycerophosphate (dioctadec-11-enoyl, n-C18:1) [periplasm] | several | - | AEQU_RS07910 [WP_022740402_1] | -
PNTOt4pp: Pantothenate sodium symporter (periplasm) | Sodium [periplasm] + (R)-Pantothenate [periplasm] => Sodium [cytosol] + (R)-Pantothenate [cytosol] | several | - | panF [WP_022740003_1] | -
PPAt4pp: Na+/Propionate symporter (periplasm) | Sodium [periplasm] + Propionate (n-C3:0) [periplasm] => Sodium [cytosol] + Propionate (n-C3:0) [cytosol] | several | - | putP [WP_022740309_1] | -
PROt2rpp: L-proline reversible transport via proton symport (periplasm) | H+ [periplasm] + L-Proline [periplasm] <=> H+ [cytosol] + L-Proline [cytosol] | several | - | AEQU_RS01950 [WP_041714334_1] | -
PROt4pp: Na+/Proline-L symporter (periplasm) | Sodium [periplasm] + L-Proline [periplasm] => Sodium [cytosol] + L-Proline [cytosol] | several | - | putP [WP_022740309_1] | -
PTRCt2pp: Putrescine transport in via proton symport | H+ [periplasm] + Putrescine [periplasm] => H+ [cytosol] + Putrescine [cytosol] | several | - | AEQU_RS00160 [WP_022738089_1] | -
PYDAMtpp: Pyridoxamine import | Pyridoxamine [periplasm] => Pyridoxamine [cytosol] | several | - | - | -
SERt2rpp: L-serine reversible transport via proton symport (periplasm) | H+ [periplasm] + L-Serine [periplasm] <=> H+ [cytosol] + L-Serine [cytosol] | several | - | - | -
SERt4pp: L-serine via sodium symport (periplasm) | Sodium [periplasm] + L-Serine [periplasm] => Sodium [cytosol] + L-Serine [cytosol] | several | - | sstT [WP_022740018_1] | -
THRt2rpp: L-threonine reversible transport via proton symport (periplasm) | H+ [periplasm] + L-Threonine [periplasm] <=> H+ [cytosol] + L-Threonine [cytosol] | several | - | - | -
THRt4pp: L-threonine  via sodium symport (periplasm) | Sodium [periplasm] + L-Threonine [periplasm] => Sodium [cytosol] + L-Threonine [cytosol] | several | - | sstT [WP_022740018_1] | -
VALt2rpp: L-valine reversible transport via proton symport (periplasm) | H+ [periplasm] + L-Valine [periplasm] <=> H+ [cytosol] + L-Valine [cytosol] | several | - | brnQ [WP_084280478_1] | -
XANt2pp: Xanthine transport in via proton symport (periplasm) | H+ [periplasm] + Xanthine [periplasm] => H+ [cytosol] + Xanthine [cytosol] | several | - | WP_041715283.1 | -
ASO4rt2rpp: Arsenate reversible transport via symport (periplasm) | H+ [periplasm] + Arsenate [periplasm] <=> Arsenate [cytosol] + H+ [cytosol] | several | - | AEQU_RS07780 [WP_022740374_1] | -
ASO4t4pp: Arsenate transporter via sodium antiport (periplasm) | Arsenate [cytosol] + Sodium [periplasm] => Sodium [cytosol] + Arsenate [periplasm] | several | - | - | -
CRNDt2rpp: D-carnitine outward transport (H+ antiport) | D-Carnitine [periplasm] + H+ [periplasm] <=> D-Carnitine [cytosol] + H+ [cytosol] | several | - | AEQU_RS01950 [WP_041714334_1] | -
CRNt8pp: L-carnitine/D-carnitine antiporter (periplasm) | D-Carnitine [cytosol] + L-Carnitine [periplasm] => L-Carnitine [cytosol] + D-Carnitine [periplasm] | several | - | - | -
FORt2pp: Formate transport via proton symport (uptake only, periplasm) | Formate [periplasm] + H+ [periplasm] => Formate [cytosol] + H+ [cytosol] | several | - | AEQU_RS01590 [WP_022739041_1] | -
FORtppi: Formate transport via diffusion (cytoplasm to periplasm) | Formate [cytosol] => Formate [periplasm] | several | - | AEQU_RS01590 [WP_022739041_1] | -